Pathway: Biosynthesis of amino acids - Vibrio lentus
KEGG pathway vle01230
Organism: Vibrio lentus (Prokaryotes > Bacteria > other Gammaproteobacteria > Vibrio)
Genes are placed on KEGG's reference pathway by orthology. The organism may not use every step.
Class: Pathway map

[Valine/isoleucine biosynthesis, pyruvate => valine / 2-oxobutanoate => isoleucine (module M00019, complete in this genome)]
Step 1: Pyruvate => (S)-2-Acetolactate. (S)-2-Acetolactate + CO2 <=> 2 Pyruvate (R00226, EC 2.2.1.6). Catalysed by acetolactate synthase I/II/III large subunit: ilvG (ISX51_01555), ISX51_08995; acetolactate synthase I/III small subunit: ilvN (ISX51_09000); acetolactate synthase II small subunit: ilvM (ISX51_01550).
Step 2: (S)-2-Acetolactate <=> 3-Hydroxy-3-methyl-2-oxobutanoic acid (R05071, EC 1.1.1.86). Catalysed by ketol-acid reductoisomerase: ilvC (ISX51_01255).
Step 3: 3-Hydroxy-3-methyl-2-oxobutanoic acid => (R)-2,3-Dihydroxy-3-methylbutanoate. (R)-2,3-Dihydroxy-3-methylbutanoate + NADP+ <=> 3-Hydroxy-3-methyl-2-oxobutanoic acid + NADPH + H+ (R04440, EC 1.1.1.86). Catalysed by ketol-acid reductoisomerase: ilvC.
Alternative to steps 2-3: (S)-2-Acetolactate => (R)-2,3-Dihydroxy-3-methylbutanoate. (R)-2,3-Dihydroxy-3-methylbutanoate + NADP+ <=> (S)-2-Acetolactate + NADPH + H+ (R04439, EC 1.1.1.86). Catalysed by ketol-acid reductoisomerase: ilvC.
Step 4: (R)-2,3-Dihydroxy-3-methylbutanoate => 3-Methyl-2-oxobutanoic acid. (R)-2,3-Dihydroxy-3-methylbutanoate <=> 3-Methyl-2-oxobutanoic acid + H2O (R04441, EC 4.2.1.9). Catalysed by dihydroxy-acid dehydratase: ilvD (ISX51_01540).
Step 5: 3-Methyl-2-oxobutanoic acid <=> L-Valine. L-Valine + 2-Oxoglutarate <=> 3-Methyl-2-oxobutanoic acid + L-Glutamate (R01214, EC 2.6.1.42). Catalysed by branched-chain amino acid aminotransferase: ISX51_01545.
Step 6: New starting compound: 2-Oxobutanoate => (S)-2-Aceto-2-hydroxybutanoate. Pyruvate + 2-Oxobutanoate <=> (S)-2-Aceto-2-hydroxybutanoate + CO2 (R08648, EC 2.2.1.6). Catalysed by acetolactate synthase I/II/III large subunit: ilvG, ISX51_08995; acetolactate synthase I/III small subunit: ilvN; acetolactate synthase II small subunit: ilvM.
Step 7: (S)-2-Aceto-2-hydroxybutanoate <=> (R)-3-Hydroxy-3-methyl-2-oxopentanoate (R05069, EC 1.1.1.86). Catalysed by ketol-acid reductoisomerase: ilvC.
Step 8: (R)-3-Hydroxy-3-methyl-2-oxopentanoate => (R)-2,3-Dihydroxy-3-methylpentanoate. (R)-2,3-Dihydroxy-3-methylpentanoate + NADP+ <=> (R)-3-Hydroxy-3-methyl-2-oxopentanoate + NADPH + H+ (R05068, EC 1.1.1.86). Catalysed by ketol-acid reductoisomerase: ilvC.
Step 9: (R)-2,3-Dihydroxy-3-methylpentanoate => (S)-3-Methyl-2-oxopentanoic acid. (R)-2,3-Dihydroxy-3-methylpentanoate <=> (S)-3-Methyl-2-oxopentanoic acid + H2O (R05070, EC 4.2.1.9). Catalysed by dihydroxy-acid dehydratase: ilvD.
Step 10: (S)-3-Methyl-2-oxopentanoic acid <=> L-Isoleucine. L-Isoleucine + 2-Oxoglutarate <=> (S)-3-Methyl-2-oxopentanoic acid + L-Glutamate (R02199, EC 2.6.1.42). Catalysed by branched-chain amino acid aminotransferase: ISX51_01545.

[Lysine biosynthesis, succinyl-DAP pathway, aspartate => lysine (module M00016, complete in this genome)]
Step 1: L-Aspartate => 4-Phospho-L-aspartate. ATP + L-Aspartate <=> ADP + 4-Phospho-L-aspartate (R00480, EC 2.7.2.4). Catalysed by aspartate kinase: ISX51_03900, lysC (ISX51_08645); bifunctional aspartokinase / homoserine dehydrogenase 1: thrA (ISX51_09460); bifunctional aspartokinase / homoserine dehydrogenase 2: ISX51_02700.
Step 2: 4-Phospho-L-aspartate => L-Aspartate 4-semialdehyde. L-Aspartate 4-semialdehyde + Orthophosphate + NADP+ <=> 4-Phospho-L-aspartate + NADPH + H+ (R02291, EC 1.2.1.11). Catalysed by aspartate-semialdehyde dehydrogenase: ISX51_05895, asd (ISX51_06125).
Step 3: L-Aspartate 4-semialdehyde => (2S,4S)-4-Hydroxy-2,3,4,5-tetrahydrodipicolinate. L-Aspartate 4-semialdehyde + Pyruvate <=> (2S,4S)-4-Hydroxy-2,3,4,5-tetrahydrodipicolinate + H2O (R10147, EC 4.3.3.7). Catalysed by 4-hydroxy-tetrahydrodipicolinate synthase: dapA (ISX51_05370).
Step 4: (2S,4S)-4-Hydroxy-2,3,4,5-tetrahydrodipicolinate => 2,3,4,5-Tetrahydrodipicolinate. 2,3,4,5-Tetrahydrodipicolinate + NAD+ + H2O <=> (2S,4S)-4-Hydroxy-2,3,4,5-tetrahydrodipicolinate + NADH + H+ (R04198, EC 1.17.1.8). Catalysed by 4-hydroxy-tetrahydrodipicolinate reductase: dapB (ISX51_09345). Alternatively: 2,3,4,5-Tetrahydrodipicolinate + NADP+ + H2O <=> (2S,4S)-4-Hydroxy-2,3,4,5-tetrahydrodipicolinate + NADPH + H+ (R04199, EC 1.17.1.8). Catalysed by 4-hydroxy-tetrahydrodipicolinate reductase: dapB.
Step 5: 2,3,4,5-Tetrahydrodipicolinate => N-Succinyl-2-L-amino-6-oxoheptanedioate. Succinyl-CoA + 2,3,4,5-Tetrahydrodipicolinate + H2O <=> CoA + N-Succinyl-2-L-amino-6-oxoheptanedioate (R04365, EC 2.3.1.117). Catalysed by 2,3,4,5-tetrahydropyridine-2,6-dicarboxylate N-succinyltransferase: dapD (ISX51_10370).
Step 6: N-Succinyl-2-L-amino-6-oxoheptanedioate => N-Succinyl-LL-2,6-diaminoheptanedioate. N-Succinyl-LL-2,6-diaminoheptanedioate + 2-Oxoglutarate <=> N-Succinyl-2-L-amino-6-oxoheptanedioate + L-Glutamate (R04475, EC 2.6.1.17). Catalysed by acetylornithine/N-succinyldiaminopimelate aminotransferase: ISX51_02550.
Step 7: N-Succinyl-LL-2,6-diaminoheptanedioate => LL-2,6-Diaminoheptanedioate. N-Succinyl-LL-2,6-diaminoheptanedioate + H2O <=> Succinate + LL-2,6-Diaminoheptanedioate (R02734, EC 3.5.1.18). Catalysed by succinyl-diaminopimelate desuccinylase: dapE (ISX51_05390).
Step 8: LL-2,6-Diaminoheptanedioate <=> meso-2,6-Diaminoheptanedioate (R02735, EC 5.1.1.7). Catalysed by diaminopimelate epimerase: dapF (ISX51_03175).
Step 9: meso-2,6-Diaminoheptanedioate => L-Lysine. meso-2,6-Diaminoheptanedioate <=> L-Lysine + CO2 (R00451, EC 4.1.1.20). Catalysed by diaminopimelate decarboxylase: lysA (ISX51_03170).

[Methionine biosynthesis, aspartate => homoserine => methionine (module M00017, complete in this genome)]
Step 1: L-Aspartate => 4-Phospho-L-aspartate. Reaction R00480 (ISX51_03900, lysC, thrA, ISX51_02700), as in step 1 of module M00016.
Step 2: 4-Phospho-L-aspartate => L-Aspartate 4-semialdehyde. Reaction R02291 (ISX51_05895, asd), as in step 2 of module M00016.
Step 3: L-Aspartate 4-semialdehyde => L-Homoserine. L-Homoserine + NAD+ <=> L-Aspartate 4-semialdehyde + NADH + H+ (R01773, EC 1.1.1.3). Catalysed by bifunctional aspartokinase / homoserine dehydrogenase 1: thrA; bifunctional aspartokinase / homoserine dehydrogenase 2: ISX51_02700. Alternatively: L-Homoserine + NADP+ <=> L-Aspartate 4-semialdehyde + NADPH + H+ (R01775, EC 1.1.1.3). Catalysed by bifunctional aspartokinase / homoserine dehydrogenase 1: thrA; bifunctional aspartokinase / homoserine dehydrogenase 2: ISX51_02700.
Step 4: L-Homoserine => O-Succinyl-L-homoserine. Succinyl-CoA + L-Homoserine <=> CoA + O-Succinyl-L-homoserine (R01777, EC 2.3.1.46). Catalysed by homoserine O-succinyltransferase/O-acetyltransferase: metA (ISX51_14250).
Step 5: O-Succinyl-L-homoserine => L-Cystathionine. O-Succinyl-L-homoserine + L-Cysteine <=> L-Cystathionine + Succinate (R03260, EC 2.5.1.48). Catalysed by cystathionine gamma-synthase: ISX51_02705.
Step 6: From the product of step 3: L-Homoserine => O-Phospho-L-homoserine. ATP + L-Homoserine <=> ADP + O-Phospho-L-homoserine (R01771, EC 2.7.1.39). Catalysed by homoserine kinase: thrB (ISX51_09465).
Step 7: O-Phospho-L-homoserine => L-Cystathionine. Reaction R13363. No gene is listed for this step.
Step 8: L-Cystathionine => L-Homocysteine. L-Cystathionine + H2O <=> L-Homocysteine + Ammonia + Pyruvate (R01286, EC 4.4.1.13). Catalysed by cysteine-S-conjugate beta-lyase: ISX51_12770; cysteine-S-conjugate beta-lyase: ISX51_21605, ISX51_23175.
Step 9: L-Homocysteine => L-Methionine. 5-Methyltetrahydrofolate + L-Homocysteine <=> Tetrahydrofolate + L-Methionine (R00946, EC 2.1.1.13). Catalysed by 5-methyltetrahydrofolate--homocysteine methyltransferase: metH (ISX51_08640). Alternatively: 5-Methyltetrahydropteroyltri-L-glutamate + L-Homocysteine <=> Tetrahydropteroyltri-L-glutamate + L-Methionine (R04405, EC 2.1.1.14). Catalysed by 5-methyltetrahydropteroyltriglutamate--homocysteine methyltransferase: metE (ISX51_07130), ISX51_14845.

[Histidine biosynthesis, PRPP => histidine (module M00026, complete in this genome)]
Step 1: 5-Phospho-alpha-D-ribose 1-diphosphate => 1-(5-Phospho-D-ribosyl)-ATP. 1-(5-Phospho-D-ribosyl)-ATP + Diphosphate <=> ATP + 5-Phospho-alpha-D-ribose 1-diphosphate (R01071, EC 2.4.2.17). Catalysed by ATP phosphoribosyltransferase: hisG (ISX51_12560).
Step 2: 1-(5-Phospho-D-ribosyl)-ATP => Phosphoribosyl-AMP. 1-(5-Phospho-D-ribosyl)-ATP + H2O <=> Phosphoribosyl-AMP + Diphosphate (R04035, EC 3.6.1.31). Catalysed by phosphoribosyl-AMP cyclohydrolase / phosphoribosyl-ATP pyrophosphohydrolase: hisIE (ISX51_12595).
Step 3: Phosphoribosyl-AMP => 5-(5-Phospho-D-ribosylaminoformimino)-1-(5-phosphoribosyl)-imidazole-4-carboxamide. Phosphoribosyl-AMP + H2O <=> 5-(5-Phospho-D-ribosylaminoformimino)-1-(5-phosphoribosyl)-imidazole-4-carboxamide (R04037, EC 3.5.4.19). Catalysed by phosphoribosyl-AMP cyclohydrolase / phosphoribosyl-ATP pyrophosphohydrolase: hisIE.
Step 4: 5-(5-Phospho-D-ribosylaminoformimino)-1-(5-phosphoribosyl)-imidazole-4-carboxamide <=> N-(5'-Phospho-D-1'-ribulosylformimino)-5-amino-1-(5''-phospho-D-ribosyl)-4-imidazolecarboxamide (R04640, EC 5.3.1.16). Catalysed by phosphoribosylformimino-5-aminoimidazole carboxamide ribotide isomerase: hisA (ISX51_12585).
Step 5: N-(5'-Phospho-D-1'-ribulosylformimino)-5-amino-1-(5''-phospho-D-ribosyl)-4-imidazolecarboxamide => D-erythro-1-(Imidazol-4-yl)glycerol 3-phosphate. N-(5'-Phospho-D-1'-ribulosylformimino)-5-amino-1-(5''-phospho-D-ribosyl)-4-imidazolecarboxamide + L-Glutamine <=> D-erythro-1-(Imidazol-4-yl)glycerol 3-phosphate + 1-(5'-Phosphoribosyl)-5-amino-4-imidazolecarboxamide + L-Glutamate (R04558, EC 4.3.2.10). Catalysed by imidazole glycerol-phosphate synthase subunit HisF: hisF (ISX51_12590); imidazole glycerol-phosphate synthase subunit HisH: hisH (ISX51_12580).
Step 6: D-erythro-1-(Imidazol-4-yl)glycerol 3-phosphate => 3-(Imidazol-4-yl)-2-oxopropyl phosphate. D-erythro-1-(Imidazol-4-yl)glycerol 3-phosphate <=> 3-(Imidazol-4-yl)-2-oxopropyl phosphate + H2O (R03457, EC 4.2.1.19). Catalysed by imidazoleglycerol-phosphate dehydratase / histidinol-phosphatase: hisB (ISX51_12575).
Step 7: 3-(Imidazol-4-yl)-2-oxopropyl phosphate => L-Histidinol phosphate. L-Histidinol phosphate + 2-Oxoglutarate <=> 3-(Imidazol-4-yl)-2-oxopropyl phosphate + L-Glutamate (R03243, EC 2.6.1.9). Catalysed by histidinol-phosphate aminotransferase: hisC (ISX51_07165), hisC (ISX51_12570).
Step 8: L-Histidinol phosphate => L-Histidinol. L-Histidinol phosphate + H2O <=> L-Histidinol + Orthophosphate (R03013, EC 3.1.3.15). Catalysed by imidazoleglycerol-phosphate dehydratase / histidinol-phosphatase: hisB.
Step 9: L-Histidinol => L-Histidinal. L-Histidinol + NAD+ <=> L-Histidinal + NADH + H+ (R03012, EC 1.1.1.23). Catalysed by histidinol dehydrogenase: hisD (ISX51_12565).
Step 10: L-Histidinal => L-Histidine. L-Histidinal + H2O + NAD+ <=> L-Histidine + NADH + H+ (R01163, EC 1.1.1.23). Catalysed by histidinol dehydrogenase: hisD.

[Shikimate pathway, phosphoenolpyruvate + erythrose-4P => chorismate (module M00022, complete in this genome)]
Step 1: Phosphoenolpyruvate + D-Erythrose 4-phosphate => 2-Dehydro-3-deoxy-D-arabino-heptonate 7-phosphate. Phosphoenolpyruvate + D-Erythrose 4-phosphate + H2O <=> 2-Dehydro-3-deoxy-D-arabino-heptonate 7-phosphate + Orthophosphate (R01826, EC 2.5.1.54). Catalysed by 3-deoxy-7-phosphoheptulonate synthase: ISX51_09715, ISX51_15680, aroG (ISX51_20665).
Step 2: 2-Dehydro-3-deoxy-D-arabino-heptonate 7-phosphate => 3-Dehydroquinate. 2-Dehydro-3-deoxy-D-arabino-heptonate 7-phosphate <=> 3-Dehydroquinate + Orthophosphate (R03083, EC 4.2.3.4). Catalysed by 3-dehydroquinate synthase: aroB (ISX51_02590).
Step 3: 3-Dehydroquinate => 3-Dehydroshikimate. 3-Dehydroquinate <=> 3-Dehydroshikimate + H2O (R03084, EC 4.2.1.10). Catalysed by 3-dehydroquinate dehydratase II: aroQ (ISX51_02945).
Step 4: 3-Dehydroshikimate => Shikimate. Shikimate + NADP+ <=> 3-Dehydroshikimate + NADPH + H+ (R02413, EC 1.1.1.25). Catalysed by shikimate dehydrogenase: aroE (ISX51_01675).
Step 5: Shikimate => Shikimate 3-phosphate. ATP + Shikimate <=> ADP + Shikimate 3-phosphate (R02412, EC 2.7.1.71). Catalysed by shikimate kinase: aroK (ISX51_02595).
Step 6: Shikimate 3-phosphate => 5-O-(1-Carboxyvinyl)-3-phosphoshikimate. Phosphoenolpyruvate + Shikimate 3-phosphate <=> Orthophosphate + 5-O-(1-Carboxyvinyl)-3-phosphoshikimate (R03460, EC 2.5.1.19). Catalysed by 3-phosphoshikimate 1-carboxyvinyltransferase: aroA (ISX51_06765).
Step 7: 5-O-(1-Carboxyvinyl)-3-phosphoshikimate => Chorismate. 5-O-(1-Carboxyvinyl)-3-phosphoshikimate <=> Chorismate + Orthophosphate (R01714, EC 4.2.3.5). Catalysed by chorismate synthase: aroC (ISX51_05850).

[Tryptophan biosynthesis, chorismate => tryptophan (module M00023, complete in this genome)]
Step 1: Chorismate => Anthranilate. Chorismate + Ammonia <=> Anthranilate + Pyruvate + H2O (R00985, EC 4.1.3.27). Catalysed by anthranilate synthase component I: ISX51_07215; anthranilate synthase component II: ISX51_07210. Alternatively: Chorismate + L-Glutamine <=> Anthranilate + Pyruvate + L-Glutamate (R00986, EC 4.1.3.27). Catalysed by anthranilate synthase component I: ISX51_07215; anthranilate synthase component II: ISX51_07210.
Step 2: Anthranilate => N-(5-Phospho-D-ribosyl)anthranilate. N-(5-Phospho-D-ribosyl)anthranilate + Diphosphate <=> Anthranilate + 5-Phospho-alpha-D-ribose 1-diphosphate (R01073, EC 2.4.2.18). Catalysed by anthranilate phosphoribosyltransferase: trpD (ISX51_07205).
Step 3: N-(5-Phospho-D-ribosyl)anthranilate <=> 1-(2-Carboxyphenylamino)-1-deoxy-D-ribulose 5-phosphate (R03509, EC 5.3.1.24). Catalysed by indole-3-glycerol phosphate synthase / phosphoribosylanthranilate isomerase: trpCF (ISX51_07200).
Step 4: 1-(2-Carboxyphenylamino)-1-deoxy-D-ribulose 5-phosphate => Indoleglycerol phosphate. 1-(2-Carboxyphenylamino)-1-deoxy-D-ribulose 5-phosphate <=> Indoleglycerol phosphate + CO2 + H2O (R03508, EC 4.1.1.48). Catalysed by indole-3-glycerol phosphate synthase / phosphoribosylanthranilate isomerase: trpCF.
Step 5: Indoleglycerol phosphate => L-Tryptophan. L-Serine + Indoleglycerol phosphate <=> L-Tryptophan + D-Glyceraldehyde 3-phosphate + H2O (R02722, EC 4.2.1.20). Catalysed by tryptophan synthase alpha chain: trpA (ISX51_07190); tryptophan synthase beta chain: trpB (ISX51_07195).

[Glycolysis, core module involving three-carbon compounds (module M00002, complete in this genome)]
Step 1: Glycerone phosphate <=> D-Glyceraldehyde 3-phosphate. D-Glyceraldehyde 3-phosphate <=> Glycerone phosphate (R01015, EC 5.3.1.1). Catalysed by triosephosphate isomerase (TIM): tpiA (ISX51_02790).
Step 2: D-Glyceraldehyde 3-phosphate <=> 3-Phospho-D-glyceroyl phosphate. D-Glyceraldehyde 3-phosphate + Orthophosphate + NAD+ <=> 3-Phospho-D-glyceroyl phosphate + NADH + H+ (R01061, EC 1.2.1.12). Catalysed by glyceraldehyde 3-phosphate dehydrogenase (phosphorylating): gap (ISX51_06025), ISX51_20820.
Step 3: 3-Phospho-D-glyceroyl phosphate <=> 3-Phospho-D-glycerate. ATP + 3-Phospho-D-glycerate <=> ADP + 3-Phospho-D-glyceroyl phosphate (R01512, EC 2.7.2.3). Catalysed by phosphoglycerate kinase: ISX51_03625.
Step 4: 3-Phospho-D-glycerate <=> 2-Phospho-D-glycerate. 2-Phospho-D-glycerate <=> 3-Phospho-D-glycerate (R01518, EC 5.4.2.12). Catalysed by 2,3-bisphosphoglycerate-independent phosphoglycerate mutase: gpmM (ISX51_00350).
Step 5: 2-Phospho-D-glycerate <=> Phosphoenolpyruvate. 2-Phospho-D-glycerate <=> Phosphoenolpyruvate + H2O (R00658, EC 4.2.1.11). Catalysed by enolase 1/2/3: eno (ISX51_03815).
Step 6: Phosphoenolpyruvate => Pyruvate. ATP + Pyruvate <=> ADP + Phosphoenolpyruvate (R00200, EC 2.7.1.40). Catalysed by pyruvate kinase: pyk (ISX51_06560), pykF (ISX51_09015).

[Ornithine biosynthesis, glutamate => ornithine (module M00028, complete in this genome)]
Step 1: L-Glutamate => N-Acetyl-L-glutamate. Acetyl-CoA + L-Glutamate <=> CoA + N-Acetyl-L-glutamate (R00259, EC 2.3.1.1). Catalysed by argininosuccinate lyase / amino-acid N-acetyltransferase: argH (ISX51_02660); amino-acid N-acetyltransferase: argA (ISX51_10425); N-acetylglutamate synthase: ISX51_14815.
Step 2: N-Acetyl-L-glutamate => N-Acetyl-L-glutamate 5-phosphate. ATP + N-Acetyl-L-glutamate <=> ADP + N-Acetyl-L-glutamate 5-phosphate (R02649, EC 2.7.2.8). Catalysed by acetylglutamate kinase: argB (ISX51_02670).
Step 3: N-Acetyl-L-glutamate 5-phosphate => N-Acetyl-L-glutamate 5-semialdehyde. N-Acetyl-L-glutamate 5-semialdehyde + Orthophosphate + NADP+ <=> N-Acetyl-L-glutamate 5-phosphate + NADPH + H+ (R03443, EC 1.2.1.38). Catalysed by N-acetyl-gamma-glutamyl-phosphate reductase: argC (ISX51_02675).
Step 4: N-Acetyl-L-glutamate 5-semialdehyde => N-Acetylornithine. N-Acetylornithine + 2-Oxoglutarate <=> N-Acetyl-L-glutamate 5-semialdehyde + L-Glutamate (R02283, EC 2.6.1.11). Catalysed by acetylornithine/N-succinyldiaminopimelate aminotransferase: ISX51_02550.
Step 5: N-Acetylornithine => L-Ornithine. N-Acetylornithine + H2O <=> Acetate + L-Ornithine (R00669, EC 3.5.1.16). Catalysed by acetylornithine deacetylase: argE (ISX51_02680).

[Pentose phosphate pathway, non-oxidative phase, fructose-6P => ribose-5P (module M00007, complete in this genome)]
Step 1: D-Fructose 6-phosphate + D-Glyceraldehyde 3-phosphate <=> D-Erythrose 4-phosphate + D-Xylulose 5-phosphate (R01067, EC 2.2.1.1). Catalysed by transketolase: tkt (ISX51_03615), tkt (ISX51_17640).
Step 2: D-Erythrose 4-phosphate + D-Fructose 6-phosphate <=> Sedoheptulose 7-phosphate + D-Glyceraldehyde 3-phosphate. Sedoheptulose 7-phosphate + D-Glyceraldehyde 3-phosphate <=> D-Erythrose 4-phosphate + D-Fructose 6-phosphate (R08575, EC 2.2.1.2). Catalysed by transaldolase: tal (ISX51_17645).
Step 3: Sedoheptulose 7-phosphate + D-Glyceraldehyde 3-phosphate <=> D-Ribose 5-phosphate + D-Xylulose 5-phosphate (R01641, EC 2.2.1.1). Catalysed by transketolase: tkt.
Step 4: D-Xylulose 5-phosphate <=> D-Ribulose 5-phosphate. D-Ribulose 5-phosphate <=> D-Xylulose 5-phosphate (R01529, EC 5.1.3.1). Catalysed by ribulose-phosphate 3-epimerase: rpe (ISX51_02575), rpe (ISX51_21885).
Step 5: D-Ribulose 5-phosphate <=> D-Ribose 5-phosphate. D-Ribose 5-phosphate <=> D-Ribulose 5-phosphate (R01056, EC 5.3.1.6). Catalysed by ribose 5-phosphate isomerase A: rpiA (ISX51_03670).

[Serine biosynthesis, glycerate-3P => serine (module M00020, complete in this genome)]
Step 1: 3-Phospho-D-glycerate <=> 3-Phosphonooxypyruvate. 3-Phospho-D-glycerate + NAD+ <=> 3-Phosphonooxypyruvate + NADH + H+ (R01513, EC 1.1.1.95). Catalysed by D-3-phosphoglycerate dehydrogenase / 2-oxoglutarate reductase: serA (ISX51_03665), ISX51_14615.
Step 2: 3-Phosphonooxypyruvate <=> O-Phospho-L-serine. O-Phospho-L-serine + 2-Oxoglutarate <=> 3-Phosphonooxypyruvate + L-Glutamate (R04173, EC 2.6.1.52). Catalysed by phosphoserine aminotransferase: serC (ISX51_13285).
Step 3: O-Phospho-L-serine => L-Serine. O-Phospho-L-serine + H2O <=> L-Serine + Orthophosphate (R00582, EC 3.1.3.3). Catalysed by phosphoserine phosphatase: serB (ISX51_04520).

[Phenylalanine biosynthesis, chorismate => phenylpyruvate => phenylalanine (module M00024, complete in this genome)]
Step 1: Chorismate <=> Prephenate (R01715, EC 5.4.99.5). Catalysed by chorismate mutase / prephenate dehydratase: pheA (ISX51_09760); chorismate mutase / prephenate dehydrogenase: tyrA (ISX51_09720).
Step 2: Prephenate => Phenylpyruvate. Prephenate <=> Phenylpyruvate + H2O + CO2 (R01373, EC 4.2.1.51, 4.2.1.91). Catalysed by cyclohexadienyl dehydratase: ISX51_07825; chorismate mutase / prephenate dehydratase: pheA.
Step 3: Phenylpyruvate => L-Phenylalanine. L-Phenylalanine + 2-Oxoglutarate <=> Phenylpyruvate + L-Glutamate (R00694, EC 2.6.1.1, 2.6.1.57, 2.6.1.9). Catalysed by aspartate aminotransferase: ISX51_18670; histidinol-phosphate aminotransferase: hisC; aromatic-amino-acid transaminase: ISX51_13320.

[Tyrosine biosynthesis, chorismate => HPP => tyrosine (module M00025, complete in this genome)]
Step 1: Chorismate => Prephenate. Reaction R01715 (pheA, tyrA), as in step 1 of module M00024.
Step 2: Prephenate => 3-(4-Hydroxyphenyl)pyruvate. Prephenate + NAD+ <=> 3-(4-Hydroxyphenyl)pyruvate + CO2 + NADH + H+ (R01728, EC 1.3.1.12). Catalysed by chorismate mutase / prephenate dehydrogenase: tyrA.
Step 3: 3-(4-Hydroxyphenyl)pyruvate => L-Tyrosine. L-Tyrosine + 2-Oxoglutarate <=> 3-(4-Hydroxyphenyl)pyruvate + L-Glutamate (R00734, EC 2.6.1.1, 2.6.1.57, 2.6.1.9). Catalysed by aspartate aminotransferase: ISX51_18670; histidinol-phosphate aminotransferase: hisC; aromatic-amino-acid transaminase: ISX51_13320.

[Citrate cycle, first carbon oxidation, oxaloacetate => 2-oxoglutarate (module M00010, complete in this genome)]
Step 1: Oxaloacetate + Acetyl-CoA => Citrate. Citrate + CoA <=> Acetyl-CoA + H2O + Oxaloacetate (R00351, EC 2.3.3.1, 2.3.3.5). Catalysed by citrate synthase: ISX51_05660; 2-methylcitrate synthase: prpC (ISX51_08545).
Step 2: Citrate => Isocitrate. Citrate <=> cis-Aconitate + H2O (R01325, EC 4.2.1.3). Catalysed by aconitate hydratase 2 / 2-methylisocitrate dehydratase: acnB (ISX51_04185). Then: Isocitrate <=> cis-Aconitate + H2O (R01900, EC 4.2.1.3). Catalysed by aconitate hydratase 2 / 2-methylisocitrate dehydratase: acnB. Alternatively: Citrate <=> Isocitrate (R01324, EC 4.2.1.3). Catalysed by aconitate hydratase 2 / 2-methylisocitrate dehydratase: acnB.
Step 3: Isocitrate => 2-Oxoglutarate. Isocitrate + NADP+ <=> Oxalosuccinate + NADPH + H+ (R01899, EC 1.1.1.42). Catalysed by isocitrate dehydrogenase: ISX51_06725. Then: Oxalosuccinate <=> 2-Oxoglutarate + CO2 (R00268, EC 1.1.1.42). Catalysed by isocitrate dehydrogenase: ISX51_06725. Alternatively: Isocitrate + NADP+ <=> 2-Oxoglutarate + CO2 + NADPH + H+ (R00267, EC 1.1.1.42). Catalysed by isocitrate dehydrogenase: ISX51_06725.

[Proline biosynthesis, glutamate => proline (module M00015, complete in this genome)]
Step 1: L-Glutamate => L-Glutamyl 5-phosphate. ATP + L-Glutamate <=> ADP + L-Glutamyl 5-phosphate (R00239, EC 2.7.2.11). Catalysed by glutamate 5-kinase: proB (ISX51_04840).
Step 2: L-Glutamyl 5-phosphate => L-Glutamate 5-semialdehyde. L-Glutamate 5-semialdehyde + Orthophosphate + NADP+ <=> L-Glutamyl 5-phosphate + NADPH + H+ (R03313, EC 1.2.1.41). Catalysed by glutamate-5-semialdehyde dehydrogenase: ISX51_04845.
Step 3: L-Glutamate 5-semialdehyde => (S)-1-Pyrroline-5-carboxylate. L-Glutamate 5-semialdehyde <=> (S)-1-Pyrroline-5-carboxylate + H2O (R03314). Non-enzymatic.
Step 4: (S)-1-Pyrroline-5-carboxylate => L-Proline. L-Proline + NADP+ <=> (S)-1-Pyrroline-5-carboxylate + NADPH + H+ (R01251, EC 1.5.1.2). Catalysed by pyrroline-5-carboxylate reductase: proC (ISX51_03550).

[Arginine biosynthesis, ornithine => arginine (module M00844, complete in this genome)]
Step 1: Carbamoyl phosphate + L-Ornithine => L-Citrulline. Carbamoyl phosphate + L-Ornithine <=> Orthophosphate + L-Citrulline (R01398, EC 2.1.3.3). Catalysed by ornithine carbamoyltransferase: ISX51_01970, ISX51_02865.
Step 2: L-Citrulline + L-Aspartate => N-(L-Arginino)succinate. ATP + L-Citrulline + L-Aspartate <=> AMP + Diphosphate + N-(L-Arginino)succinate (R01954, EC 6.3.4.5). Catalysed by argininosuccinate synthase: ISX51_02665.
Step 3: N-(L-Arginino)succinate => L-Arginine + Fumarate. N-(L-Arginino)succinate <=> Fumarate + L-Arginine (R01086, EC 4.3.2.1). Catalysed by argininosuccinate lyase / amino-acid N-acetyltransferase: argH.

[Isoleucine biosynthesis, pyruvate => 2-oxobutanoate (module M00535, partly present)]
Step 1: Pyruvate => (R)-2-Methylmalate. Reaction R07399. No gene is listed for this step.
Step 2: (R)-2-Methylmalate => 2-Methylmaleate. (R)-2-Methylmalate <=> 2-Methylmaleate + H2O (R03896, EC 4.2.1.35). Catalysed by 3-isopropylmalate/(R)-2-methylmalate dehydratase large subunit: leuC (ISX51_08945); 3-isopropylmalate/(R)-2-methylmalate dehydratase small subunit: leuD (ISX51_08940).
Step 3: 2-Methylmaleate => D-erythro-3-Methylmalate. 2-Methylmaleate + H2O <=> D-erythro-3-Methylmalate (R03898, EC 4.2.1.35). Catalysed by 3-isopropylmalate/(R)-2-methylmalate dehydratase large subunit: leuC; 3-isopropylmalate/(R)-2-methylmalate dehydratase small subunit: leuD.
Step 4: D-erythro-3-Methylmalate => 2-Oxobutanoate. 2-Oxobutanoate + CO2 + NADH + H+ <=> D-erythro-3-Methylmalate + NAD+ (R00994, EC 1.1.1.85). Catalysed by 3-isopropylmalate dehydrogenase: leuB (ISX51_08950).

[Cysteine biosynthesis, methionine => cysteine (module M00609, partly present)]
Step 1: L-Methionine => S-Adenosyl-L-methionine. Orthophosphate + Diphosphate + S-Adenosyl-L-methionine <=> ATP + L-Methionine + H2O (R00177, EC 2.5.1.6). Catalysed by S-adenosylmethionine synthetase: metK (ISX51_03610).
Step 2: S-Adenosyl-L-methionine => S-Adenosyl-L-homocysteine. Reaction R10404. No gene is listed for this step.
Step 3: S-Adenosyl-L-homocysteine => S-Ribosyl-L-homocysteine. S-Adenosyl-L-homocysteine + H2O <=> S-Ribosyl-L-homocysteine + Adenine (R00194, EC 3.2.2.9). Catalysed by adenosylhomocysteine nucleosidase: mtnN (ISX51_09390).
Step 4: S-Ribosyl-L-homocysteine => L-Homocysteine. S-Ribosyl-L-homocysteine <=> (S)-4,5-Dihydroxypentane-2,3-dione + L-Homocysteine (R01291, EC 4.4.1.21). Catalysed by S-ribosylhomocysteine lyase: luxS (ISX51_04000).
Step 5: L-Homocysteine => L-Cystathionine. Reaction R10305. No gene is listed for this step.
Step 6: L-Cystathionine => L-Cysteine. Reaction R01001. No gene is listed for this step.

[Formaldehyde assimilation, ribulose monophosphate pathway (module M00345, partly present)]
Step 1: D-Ribulose 5-phosphate + Formaldehyde <=> D-arabino-Hex-3-ulose 6-phosphate. Reaction R05338. No gene is listed for this step.
Step 2: D-arabino-Hex-3-ulose 6-phosphate <=> D-Fructose 6-phosphate. Reaction R05339. No gene is listed for this step.
Step 3: D-Fructose 6-phosphate <=> D-Fructose 1,6-bisphosphate. ATP + D-Fructose 6-phosphate <=> ADP + D-Fructose 1,6-bisphosphate (R00756, EC 2.7.1.11). Catalysed by 6-phosphofructokinase 1: pfkA (ISX51_02795).
Step 4: D-Fructose 1,6-bisphosphate <=> D-Glyceraldehyde 3-phosphate. D-Fructose 1,6-bisphosphate <=> Glycerone phosphate + D-Glyceraldehyde 3-phosphate (R01068, EC 4.1.2.13). Catalysed by fructose-bisphosphate aldolase, class II: fbaA (ISX51_03630).

[Further reactions]
N-Acetyl-L-citrulline => L-Citrulline. N-Acetyl-L-citrulline + H2O <=> Acetate + L-Citrulline (R09107, EC 3.5.1.16). Catalysed by acetylornithine deacetylase: argE.
L-Threonine => 2-Oxobutanoate. L-Threonine <=> 2-Oxobutanoate + Ammonia (R00996, EC 4.3.1.19). Catalysed by threonine dehydratase: ilvA (ISX51_01535).
O-Phospho-L-homoserine => L-Threonine. O-Phospho-L-homoserine + H2O <=> L-Threonine + Orthophosphate (R01466, EC 4.2.3.1). Catalysed by threonine synthase: thrC (ISX51_09470).
Prephenate => L-Arogenate. Oxaloacetate + L-Arogenate <=> L-Aspartate + Prephenate (R01731, EC 2.6.1.57). Catalysed by aromatic-amino-acid transaminase: ISX51_13320.
L-Arogenate => L-Phenylalanine. L-Arogenate <=> L-Phenylalanine + H2O + CO2 (R00691, EC 4.2.1.51, 4.2.1.91). Catalysed by cyclohexadienyl dehydratase: ISX51_07825; chorismate mutase / prephenate dehydratase: pheA.
L-Serine => O-Acetyl-L-serine. L-Serine + Acetyl-CoA <=> O-Acetyl-L-serine + CoA (R00586, EC 2.3.1.30). Catalysed by serine O-acetyltransferase: cysE (ISX51_00595).
D-Ribose 5-phosphate => 5-Phospho-alpha-D-ribose 1-diphosphate. ATP + D-Ribose 5-phosphate <=> AMP + 5-Phospho-alpha-D-ribose 1-diphosphate (R01049, EC 2.7.6.1). Catalysed by ribose-phosphate pyrophosphokinase: ISX51_10770.
L-Aspartate 4-semialdehyde => L-2,4-Diaminobutanoate. L-Glutamate + L-Aspartate 4-semialdehyde <=> 2-Oxoglutarate + L-2,4-Diaminobutanoate (R06977, EC 2.6.1.76). Catalysed by diaminobutyrate-2-oxoglutarate transaminase: ISX51_07300.
3-Methyl-2-oxobutanoic acid => alpha-Isopropylmalate. alpha-Isopropylmalate + CoA <=> Acetyl-CoA + 3-Methyl-2-oxobutanoic acid + H2O (R01213, EC 2.3.3.13). Catalysed by 2-isopropylmalate synthase: leuA (ISX51_08955).
alpha-Isopropylmalate => (2R,3S)-3-Isopropylmalate. (2R,3S)-3-Isopropylmalate <=> alpha-Isopropylmalate (R10170, EC 4.2.1.33). Catalysed by 3-isopropylmalate/(R)-2-methylmalate dehydratase large subunit: leuC; 3-isopropylmalate/(R)-2-methylmalate dehydratase small subunit: leuD.
(2R,3S)-3-Isopropylmalate => 4-Methyl-2-oxopentanoate. (2R,3S)-3-Isopropylmalate + NAD+ <=> 4-Methyl-2-oxopentanoate + CO2 + NADH + H+ (R10052, EC 1.1.1.85). Catalysed by 3-isopropylmalate dehydrogenase: leuB.
L-Aspartate <=> Oxaloacetate. L-Aspartate + 2-Oxoglutarate <=> Oxaloacetate + L-Glutamate (R00355, EC 2.6.1.1). Catalysed by aspartate aminotransferase: ISX51_18670.
L-Aspartate => L-Alanine. L-Aspartate <=> L-Alanine + CO2 (R00397, EC 4.1.1.12). Catalysed by aspartate 4-decarboxylase: ISX51_17775.
L-Aspartate => L-Asparagine. ATP + L-Aspartate + L-Glutamine + H2O <=> AMP + Diphosphate + L-Asparagine + L-Glutamate (R00578, EC 6.3.5.4). Catalysed by asparagine synthase (glutamine-hydrolysing): asnB (ISX51_05585).
L-Glutamate => L-Glutamine. ATP + L-Glutamate + Ammonia <=> ADP + Orthophosphate + L-Glutamine (R00253, EC 6.3.1.2). Catalysed by glutamine synthetase: glnA (ISX51_00970).
L-Glutamine => L-Glutamate. 2 L-Glutamate + NADP+ <=> L-Glutamine + 2-Oxoglutarate + NADPH + H+ (R00114, EC 1.4.1.13). Catalysed by glutamate synthase (NADPH) large chain: gltB (ISX51_09405), gltB (ISX51_09415); glutamate synthase (NADPH) small chain: ISX51_09400, ISX51_09410.
L-Threonine <=> Glycine. L-Threonine <=> Glycine + Acetaldehyde (R00751, EC 4.1.2.48). Catalysed by threonine aldolase: ltaE (ISX51_18390).
Glycine <=> L-Serine. 5,10-Methylenetetrahydrofolate + Glycine + H2O <=> Tetrahydrofolate + L-Serine (R00945, EC 2.1.2.1). Catalysed by glycine hydroxymethyltransferase: ISX51_05045, ISX51_19320.
L-Serine => Pyruvate. L-Serine <=> Pyruvate + Ammonia (R00220, EC 4.3.1.17, 4.3.1.19). Catalysed by L-serine dehydratase: ISX51_11960, ISX51_13385, ISX51_20560; threonine dehydratase: ilvA.
2-Oxoglutarate <=> L-Glutamate. L-Alanine + 2-Oxoglutarate <=> Pyruvate + L-Glutamate (R00258, EC 2.6.1.2). Catalysed by alanine-synthesizing transaminase: ISX51_11560.
(S)-1-Pyrroline-5-carboxylate => L-Proline. L-Proline + NAD+ <=> (S)-1-Pyrroline-5-carboxylate + NADH + H+ (R01248, EC 1.5.1.2). Catalysed by pyrroline-5-carboxylate reductase: proC.
L-Phenylalanine => L-Tyrosine. Tetrahydrobiopterin + L-Phenylalanine + Oxygen <=> Dihydrobiopterin + L-Tyrosine + H2O (R01795, EC 1.14.16.1). Catalysed by phenylalanine-4-hydroxylase: phhA (ISX51_22990).
L-Histidinol => L-Histidine. L-Histidinol + 2 NAD+ + H2O <=> L-Histidine + 2 NADH + 2 H+ (R01158, EC 1.1.1.23). Catalysed by histidinol dehydrogenase: hisD.
L-Leucine <=> 4-Methyl-2-oxopentanoate. L-Leucine + 2-Oxoglutarate <=> 4-Methyl-2-oxopentanoate + L-Glutamate (R01090, EC 2.6.1.42). Catalysed by branched-chain amino acid aminotransferase: ISX51_01545.

[Modules complete in this genome]
Valine/isoleucine biosynthesis, pyruvate => valine / 2-oxobutanoate => isoleucine (M00019)
Serine biosynthesis, glycerate-3P => serine (M00020)
Cysteine biosynthesis, serine => cysteine (M00021)
Shikimate pathway, phosphoenolpyruvate + erythrose-4P => chorismate (M00022)
Tryptophan biosynthesis, chorismate => tryptophan (M00023)
Phenylalanine biosynthesis, chorismate => phenylpyruvate => phenylalanine (M00024)
Tyrosine biosynthesis, chorismate => HPP => tyrosine (M00025)
Histidine biosynthesis, PRPP => histidine (M00026)
Ornithine biosynthesis, glutamate => ornithine (M00028)
Citrate cycle, first carbon oxidation, oxaloacetate => 2-oxoglutarate (M00010)
Glycolysis, core module involving three-carbon compounds (M00002)
PRPP biosynthesis, ribose-5P => PRPP (M00005)
Pentose phosphate pathway, non-oxidative phase, fructose-6P => ribose-5P (M00007)
Proline biosynthesis, glutamate => proline (M00015)
Lysine biosynthesis, succinyl-DAP pathway, aspartate => lysine (M00016)
Methionine biosynthesis, aspartate => homoserine => methionine (M00017)
Threonine biosynthesis, aspartate => homoserine => threonine (M00018)
Isoleucine biosynthesis, threonine => 2-oxobutanoate => isoleucine (M00570)
Leucine biosynthesis, 2-oxoisovalerate => 2-oxoisocaproate (M00432)
Arginine biosynthesis, ornithine => arginine (M00844)
